AGORA2 Helicobacter pylori HP250AFiii: Fructose and mannose metabolism
Organism: Helicobacter pylori HP250AFiii
10 reactions and 12 genes.
Reactions are grouped by the subsystem they have in other AGORA2 strains.

- beta-D-fructofuranose 2,6-bisphosphate(4-) + Water -> D-Fructose 6-phosphate + hydrogenphosphate in the cytoplasm. Fructose-2, 6-Bisphosphate 2-Phosphatase (EC 3.1.3.46), encoded by WP_001950188.1.
- D-Mannose 6-phosphate <-> D-Fructose 6-phosphate in the cytoplasm. Mannose-6-Phosphate Isomerase (EC 5.3.1.8), encoded by HMPREF1439_RS04585.
- GDP + proton + D-Mannose 1-phosphate -> GDP-alpha-D-mannose(2-) + hydrogenphosphate in the cytoplasm. Mannose-1-Phosphate Guanylyltransferase (GDP) (EC 2.7.7.22), encoded by HMPREF1439_RS04585 or HMPREF1439_RS04585.
- GDP-alpha-D-mannose(2-) -> GDP-4-dehydro-6-deoxy-alpha-D-mannose(2-) + Water in the cytoplasm. GDP-D-Mannose Dehydratase (EC 4.2.1.47), encoded by WP_001950250.1 or HMPREF1439_RS04580.
- GDP-4-dehydro-6-deoxy-alpha-D-mannose(2-) + proton + Nicotinamide adenine dinucleotide phosphate - reduced -> GDP-L-fucose(2-) + Nicotinamide adenine dinucleotide phosphate in the cytoplasm. GDP-L-Fucose Synthase (EC 1.1.1.271), encoded by HMPREF1439_RS04575.
- D-Mannose 1-phosphate <-> D-Mannose 6-phosphate in the cytoplasm. Phosphomannomutase (EC 5.4.2.8), encoded by HMPREF1439_RS03150.
- Water + Nicotinamide adenine dinucleotide + Salicylaldehyde <-> 2 proton + Nicotinamide adenine dinucleotide - reduced + Salicylic acid, o-Hydroxybenzoic acid in the cytoplasm. salicylaldehyde:NAD+ oxidoreductase, encoded by WP_001949375.1 or HMPREF1439_RS08555.
- D-glucose <-> D-Fructose in the cytoplasm. xylose isomerase (EC 5.3.1.5), encoded by WP_001949664.1 or HMPREF1439_RS07065.
- ATP + D-Fructose -> ADP + D-Fructose 1-phosphate + proton in the cytoplasm. Ketohexokinase (EC 2.7.1.3), encoded by WP_001949809.1.
- D-Fructose 1-phosphate <-> Dihydroxyacetone phosphate + D-Glyceraldehyde in the cytoplasm. D-Fructose 1-Phosphate D-Glyceraldehyde-3-Phosphate-Lyase (EC 4.1.2.13), encoded by HMPREF1439_RS03445.